Coenzyme A Biosynthesis in an organism or community that the file does not name
Subsystem of M_barkeri_model_iMG746_trimmed_nocaps (PhysiCelldFBA/pcdfba-release-runs), a genome-scale metabolic model of an organism or community that the file does not name. It holds 8 reactions and 5 genes.

- 3-Methyl-2-oxobutanoate + H2O + 5-10-Methylenetetrahydrofolate => 2-Dehydropantoate + 5-6-7-8-Tetrahydrofolate in the cytoplasm. 3 methyl 2 oxobutanoate hydroxymethyltransferase (EC 2.1.2.11), no gene assigned.
- 2-Dehydropantoate + H + Nicotinamide-adenine-dinucleotide-phosphate--reduced => Nicotinamide-adenine-dinucleotide-phosphate + R-Pantoate in the cytoplasm. 2 dehydropantoate 2 reductase (EC 1.1.1.169), no gene assigned.
- ATP + R-Pantoate => ADP + H + 4-phosphopantoate in the cytoplasm. pantothenate synthase (adp-forming), encoded by Mbar_A3255.
- beta-Alanine + ATP + 4-phosphopantoate => D-4-Phosphopantothenate + AMP + H + Diphosphate in the cytoplasm. Phosphopantothenate synthetase, encoded by Mbar_A3254.
- D-4-Phosphopantothenate + CTP + L-Cysteine => N--R-4-Phosphopantothenoyl-L-cysteine + CMP + H + Diphosphate in the cytoplasm. phosphopantothenate cysteine ligase (EC 6.3.2.5), encoded by Mbar_A3256.
- N--R-4-Phosphopantothenoyl-L-cysteine + H => CO2 + Pantetheine-4-phosphate in the cytoplasm. phosphopantothenoylcysteine decarboxylase (EC 4.1.1.36), encoded by Mbar_A3256.
- ATP + H + Pantetheine-4-phosphate => Dephospho-CoA + Diphosphate in the cytoplasm. pantetheine phosphate adenylyltransferase (EC 2.7.7.3), encoded by Mbar_A2339.
- ATP + Dephospho-CoA => ADP + Coenzyme-A + H in the cytoplasm. dephospho CoA kinase (EC 2.7.1.24), encoded by Mbar_A0975.